Cardiolipin Biosynthesis CL(12:0/12:0/14:1(9Z)/24:0) (SMP0005118, PW005916)

Organism: Saccharomyces cerevisiae
Category: Metabolic

Steps
1. Hydrogen Ion + Glycerone phosphate + NADPH => NADP + Glycerol 3-phosphate
2. (2E)-Hexadecenoyl-CoA + Glycerol 3-phosphate => Coenzyme A + 1-palmitoylglycerol 3-phosphate; catalysed by Glycerol-3-phosphate O-acyltransferase (GPT2, SCT1)
3. Palmityl-CoA + 1-palmitoylglycerol 3-phosphate => Coenzyme A + PA(12:0/12:0); catalysed by oleoyl-CoA: lysophosphatidate acyltransferase (LOA1, ALE1, TGL4, SLC1, TGL5)
4. Transport: PA(12:0/12:0) [Endoplasmic Reticulum] => PA(12:0/12:0) [Mitochondrial Outer Membrane]; transporter: ERMES COMPLEX (MMM1, MDM12, MDM10, MDM34)
5. Transport: PA(12:0/12:0) [Mitochondrial Outer Membrane] => PA(12:0/12:0) [Inner Membrane]; transporter: Ups1/Mdm35p heterodimer (UPS1, MDM35)
6. Cytidine triphosphate + Hydrogen Ion + PA(12:0/12:0) => CDP-DG(12:0/12:0) + Pyrophosphate; catalysed by Phosphatidate cytidylyltransferase (CDS1, TAM41); EC 2.7.7.41
7. CDP-DG(12:0/12:0) + Glycerol 3-phosphate => Cytidine monophosphate + PGP(12:0/12:0) + Hydrogen Ion; catalysed by CDP-diacylglycerol--glycerol-3-phosphate 3-phosphatidyltransferase (PGS1); EC 2.7.8.5
8. Water + PGP(12:0/12:0) => PG(12:0/12:0) + Phosphate; catalysed by Phosphatidylglycerophosphatase GEP4, mitochondrial (GEP4); EC 3.1.3.27
9. PG(12:0/12:0) + CDP-DG(14:1(9Z)/24:0) => Cytidine monophosphate + Hydrogen Ion + CL(12:0/12:0/14:1(9Z)/24:0); catalysed by Cardiolipin synthase (CMP-forming) (CRD1); EC 2.7.8.41
10. CL(12:0/12:0/14:1(9Z)/24:0) => CL(12:0/12:0/14:1(9Z)/24:0) (the change is not specified)
11. CL(12:0/12:0/14:1(9Z)/24:0) => 1-MLCL(0:0/12:0/12:0/14:1(9Z)); catalysed by lipase Cldp1 (CENPK1137D_3078)
12. 1-MLCL(0:0/12:0/12:0/14:1(9Z)) => 2-MLCL(12:0/12:0/14:1(9Z)/0:0)
13. 2-MLCL(12:0/12:0/14:1(9Z)/0:0) => 2-MLCL(12:0/12:0/14:1(9Z)/0:0) (the change is not specified)
14. 2-MLCL(12:0/12:0/14:1(9Z)/0:0) => CL(12:0/12:0/14:1(9Z)/24:0); catalysed by transacylase Taz1p (CENPK1137D_1833)

Proteins
Glycerol-3-phosphate O-acyltransferase 2 (GPT2, P36148); Glycerol-3-phosphate O-acyltransferase 1 (SCT1, P32784); acyl-CoA:lyso-phospholipid acyltransferase (ALE1, Q08548); Probable 1-acyl-sn-glycerol-3-phosphate acyltransferase (SLC1, P33333); Lipase 4 (TGL4, P36165); Lysophosphatidic acid:oleoyl-CoA acyltransferase 1 (LOA1, Q06508); Lipase 5 (TGL5, Q12043); CDP-diacylglycerol--glycerol-3-phosphate 3-phosphatidyltransferase (PGS1, P25578); Phosphatidate cytidylyltransferase, mitochondrial (TAM41, P53230); Phosphatidylglycerophosphatase GEP4, mitochondrial (GEP4, P38812); Protein UPS1, mitochondrial (UPS1, Q05776); Mitochondrial distribution and morphology protein 34 (MDM34, P53083); Phosphatidate cytidylyltransferase (CDS1, P38221); Mitochondrial distribution and morphology protein 35 (MDM35, O60200); Maintenance of mitochondrial morphology protein 1 (MMM1, P41800); Mitochondrial distribution and morphology protein 10 (MDM10, P18409); Mitochondrial distribution and morphology protein 12 (MDM12, Q92328); Cardiolipin synthase (CMP-forming) (CRD1, Q07560); lipase Cldp1 (CENPK1137D_3078, N1P9W4); transacylase Taz1p (CENPK1137D_1833, N1NWI7)

Metabolites
(2E)-Hexadecenoyl-CoA; 1-MLCL(0:0/12:0/12:0/14:1(9Z)); 1-palmitoylglycerol 3-phosphate; 2-MLCL(12:0/12:0/14:1(9Z)/0:0); CDP-DG(12:0/12:0); CDP-DG(14:1(9Z)/24:0); CL(12:0/12:0/14:1(9Z)/24:0); Coenzyme A; Cytidine monophosphate; Cytidine triphosphate; Glycerol 3-phosphate; Glycerone phosphate; Hydrogen Ion; NADP; NADPH; PA(12:0/12:0); PG(12:0/12:0); PGP(12:0/12:0); Palmityl-CoA; Phosphate; Pyrophosphate; Water

Description
The biosynthesis of cardiolipin (CL) begins in the endoplasmic reticulum. Glycerone phosphate interacts with an NADPH resulting in the release of NADP and glycerol 3-phosphate. Glycerol 3-phosphate reacts with glycerol-3-phosphate O-acyltransferase resulting in the release of 1-acyl-sn-glycerol 3-phosphate (lysophosphatidic acid or LysoPA). The resulting compound reacts with an acyl-CoA via lysophosphatidate acyltransferase, resulting in the release of a phosphatidic acid (PA or 1,2-diacyl-sn-glycerol 3-phosphate). Phosphatidic acid is transported to the mitochondrial outer membrane. Once in, it gets transported into the mitochondrial inner membrane. The phosphatidic acid reacts with cytidine triphosphate through a phosphatidate cytidyltransferase resulting in the release of a CDP-diacylglycerol (CDP-DG). The resulting compound reacts with a glycerol 3-phosphate through a CDP-diacylglycerol-glycerol-3-phosphate 3-phosphatidyltransferase resulting in the release of cytidine monophosphate and phosphatidylglycerophosphate (PGP). PGP reacts with phosphatidylglycerophosphatase GEP4 resulting in the release of phosphatidylglycerol (PG). PG reacts with a CDP-DG through a cardiolipin synthase resulting in the release of CL and cytidine monophosphate. Cardiolipin remodelling begins with the removal of an acyl chain to form 1-monolysocardiolipin (1-MLCL) via the lipase Cld1p. This is followed by the enzyme Taz1p transferring an acyl chain from a phospholipid (e.g. phosphatidylcholine) to reform cardiolipin.